Cardiolipin Biosynthesis CL(22:5(4Z,7Z,10Z,13Z,16Z)/18:1(11Z)/22:6(4Z,7Z,10Z,13Z,16Z,19Z)/22:5(7Z,10Z,13Z,16Z,19Z)) (SMP0095381, PW096402)

Organism: Rattus norvegicus
Category: Metabolic

Description:
Cardiolipin (CL) is an important component of the inner mitochondrial membrane where it constitutes about 20% of the total lipid composition. It is essential for the optimal function of numerous enzymes that are involved in mitochondrial energy metabolism (Wikipedia). Cardiolipin biosynthesis occurs mainly in the mitochondria, but there also exists an alternative synthesis route for CDP-diacylglycerol that takes place in the endoplasmic reticulum. This second route may supplement this pathway. All membrane-localized enzymes are coloured dark green in the image. First, dihydroxyacetone phosphate (or glycerone phosphate) from glycolysis is used by the cytosolic enzyme glycerol-3-phosphate dehydrogenase [NAD(+)] to synthesize sn-glycerol 3-phosphate. Second, the mitochondrial outer membrane enzyme glycerol-3-phosphate acyltransferase esterifies an acyl-group to the sn-1 position of sn-glycerol 3-phosphate to form 1-acyl-sn-glycerol 3-phosphate (lysophosphatidic acid or LPA). Third, the enzyme 1-acyl-sn-glycerol-3-phosphate acyltransferase converts LPA into phosphatidic acid (PA or 1,2-diacyl-sn-glycerol 3-phosphate) by esterifying an acyl-group to the sn-2 position of the glycerol backbone. PA is then transferred to the inner mitochondrial membrane to continue cardiolipin synthesis. Fourth, magnesium-dependent phosphatidate cytidylyltransferase catalyzes the conversion of PA into CDP-diacylglycerol. Fifth, CDP-diacylglycerol--glycerol-3-phosphate 3-phosphatidyltransferase synthesizes phosphatidylglycerophosphate (PGP). Sixth, phosphatidylglycerophosphatase and protein-tyrosine phosphatase dephosphorylates PGP to form phosphatidylglycerol (PG). Last, cardiolipin synthase catalyzes the synthesis of cardiolipin by transferring a phosphatidyl group from a second CDP-diacylglycerol to PG. It requires a divalent metal cation cofactor.

Reactions and transport:
1. NADH + Dihydroxyacetone phosphate + Hydrogen Ion => NAD + Glycerol 3-phosphate; catalysed by Glycerol-3-phosphate dehydrogenase [NAD(+)], cytoplasmic (Gpd1l)
2. Osbondoyl-CoA + Glycerol 3-phosphate => Coenzyme A + LPA(22:5(4Z,7Z,10Z,13Z,16Z)/0:0); catalysed by Glycerol-3-phosphate acyltransferase 2, mitochondrial (Gpat2)
3. LPA(22:5(4Z,7Z,10Z,13Z,16Z)/0:0) + cis-Vaccenoyl-CoA => Coenzyme A + PA(22:5(4Z,7Z,10Z,13Z,16Z)/18:1(11Z)); catalysed by 1-acylglycerol-3-phosphate O-acyltransferase 1
4. Transport: PA(22:5(4Z,7Z,10Z,13Z,16Z)/18:1(11Z)) [Mitochondrial Outer Membrane] => PA(22:5(4Z,7Z,10Z,13Z,16Z)/18:1(11Z)) [Mitochondrial Inner Membrane]
5. Cytidine triphosphate + PA(22:5(4Z,7Z,10Z,13Z,16Z)/18:1(11Z)) => CDP-DG(22:5(4Z,7Z,10Z,13Z,16Z)/18:1(11Z)) + Pyrophosphate; catalysed by Phosphatidate cytidylyltransferase (Cds2); EC 2.7.7.41
6. CDP-DG(22:5(4Z,7Z,10Z,13Z,16Z)/18:1(11Z)) + Glycerol 3-phosphate => Cytidine monophosphate + PGP(22:5(4Z,7Z,10Z,13Z,16Z)/18:1(11Z)); catalysed by CDP-diacylglycerol--glycerol-3-phosphate 3-phosphatidyltransferase (Pgs1); EC 2.7.8.5
7. Water + PGP(22:5(4Z,7Z,10Z,13Z,16Z)/18:1(11Z)) => PG(22:5(4Z,7Z,10Z,13Z,16Z)/18:1(11Z)) + Phosphate; catalysed by Phosphatidylglycerophosphatase and protein-tyrosine phosphatase 1 (Ptpmt1)
8. PG(22:5(4Z,7Z,10Z,13Z,16Z)/18:1(11Z)) + CDP-DG(22:6(4Z,7Z,10Z,13Z,16Z,19Z)/22:5(7Z,10Z,13Z,16Z,19Z)) => Cytidine monophosphate + CL(22:5(4Z,7Z,10Z,13Z,16Z)/18:1(11Z)/22:6(4Z,7Z,10Z,13Z,16Z,19Z)/22:5(7Z,10Z,13Z,16Z,19Z)); catalysed by Cardiolipin synthase (CMP-forming) (Crls1)

Linked pathways:
Glycolysis via Dihydroxyacetone phosphate

Proteins:
Phosphatidate cytidylyltransferase (Cds2, G3V8W2); Phosphatidylglycerophosphatase and protein-tyrosine phosphatase 1 (Ptpmt1, G3V7B6); CDP-diacylglycerol--glycerol-3-phosphate 3-phosphatidyltransferase (Pgs1, D4A5W8); Cardiolipin synthase (CMP-forming) (Crls1, Q5U2V5); Glycerol-3-phosphate dehydrogenase [NAD(+)] (Gpd1l, D3ZAP9); Glycerol-3-phosphate acyltransferase 2, mitochondrial (Gpat2, D3ZI76); 1-acylglycerol-3-phosphate O-acyltransferase 1

Metabolites:
CDP-DG(22:5(4Z,7Z,10Z,13Z,16Z)/18:1(11Z)); CDP-DG(22:6(4Z,7Z,10Z,13Z,16Z,19Z)/22:5(7Z,10Z,13Z,16Z,19Z)); CL(22:5(4Z,7Z,10Z,13Z,16Z)/18:1(11Z)/22:6(4Z,7Z,10Z,13Z,16Z,19Z)/22:5(7Z,10Z,13Z,16Z,19Z)); Coenzyme A; Cytidine monophosphate; Cytidine triphosphate; Dihydroxyacetone phosphate; Glycerol 3-phosphate; Hydrogen Ion; LPA(22:5(4Z,7Z,10Z,13Z,16Z)/0:0); NAD; NADH; Osbondoyl-CoA; PA(22:5(4Z,7Z,10Z,13Z,16Z)/18:1(11Z)); PG(22:5(4Z,7Z,10Z,13Z,16Z)/18:1(11Z)); PGP(22:5(4Z,7Z,10Z,13Z,16Z)/18:1(11Z)); Phosphate; Pyrophosphate; Water; cis-Vaccenoyl-CoA